One subsystem of L_lactis_NZ9000 (DriesClose/Validation-PaRMMoSaHN), a genome-scale metabolic model of an organism or community that the file does not name: 5 reactions and 1 gene.

1. GTP 7,8-8,9-dihydrolase, EC 3.5.4.16
   H2O + GTP → 2 H+ + Formate + 7,8-Dihydroneopterin 3'-triphosphate  (cytosol)
   Genes: KDHFCO_07010

2. formamidopyrimidine nucleoside triphosphate amidohydrolase, EC 3.5.4.16
   H2O + Formamidopyrimidine nucleoside triphosphate ⇌ H+ + Formate + 2,5-Diaminopyrimidine nucleoside triphosphate  (cytosol)
   Genes: KDHFCO_07010

3. 2,5-Diaminopyrimidine nucleoside triphosphate mutase, EC 3.5.4.16
   2,5-Diaminopyrimidine nucleoside triphosphate ⇌ 2,5-Diamino-6-(5'-triphosphoryl-3',4'-trihydroxy-2'-oxopentyl)- amino-4-oxopyrimidine  (cytosol)
   Genes: KDHFCO_07010

4. 2-Amino-4-hydroxy-6-(erythro-1,2,3-trihydroxypropyl) dihydropteridine triphosphate hydrolase, EC 3.5.4.16
   2,5-Diamino-6-(5'-triphosphoryl-3',4'-trihydroxy-2'-oxopentyl)- amino-4-oxopyrimidine → H2O + 7,8-Dihydroneopterin 3'-triphosphate  (cytosol)
   Genes: KDHFCO_07010

5. GTP 8,9-hydrolase, EC 3.5.4.16
   H2O + GTP → H+ + Formamidopyrimidine nucleoside triphosphate  (cytosol)
   Genes: KDHFCO_07010

Subsystem: drosopterin and aurodrosopterin biosynthesis